One subsystem of GCA_025147485.1 (dienerlab/2026_strain_course), a genome-scale metabolic model of an organism or community that the file does not name: 4 reactions and 4 genes.

1. ATP:L-aspartate 4-phosphotransferase, EC 2.7.2.4
   ATP + L-Aspartate ⇌ ADP + 4-Phospho-L-aspartate  (cytosol)
   Genes: CP102263_1_1386 or CP102263_1_3345 or CP102263_1_398

2. L-Aspartate-4-semialdehyde:NADP+ oxidoreductase (phosphorylating), EC 1.2.1.11
   Phosphate + NADP + L-Aspartate4-semialdehyde ⇌ H+ + NADPH + 4-Phospho-L-aspartate  (cytosol)
   Genes: CP102263_1_515

3. L-Homoserine:NAD+ oxidoreductase, EC 1.1.1.3
   H+ + NADH + L-Aspartate4-semialdehyde → NAD + L-Homoserine  (cytosol)
   Genes: CP102263_1_1386

4. L-Homoserine:NADP+ oxidoreductase, EC 1.1.1.3
   H+ + NADPH + L-Aspartate4-semialdehyde → NADP + L-Homoserine  (cytosol)
   Genes: CP102263_1_1386

Subsystem: L-homoserine biosynthesis